superpathway of branched chain amino acid biosynthesis in an organism or community that the file does not name
Subsystem of metabolic-reactions (AgileBioFoundry/synelcyc), a genome-scale metabolic model of an organism or community that the file does not name. It holds 13 reactions.
The model file names no subsystems; reactions are grouped by the subsystem or pathway that their identifiers have in BiGG, VMH, KEGG or MetaCyc, so a group may be only a fragment of its pathway.

1. 3-Isopropylmalate hydro-lyase
   (2R,3S)-3-isopropylmalate <=> 2-isopropylmaleate + H2O  (CCO-CYTOSOL)

2. 2-Oxo-4-methyl-3-carboxypentanoate decarboxylation
   H+ + (2S)-2-isopropyl-3-oxosuccinate => 4-methyl-2-oxopentanoate + CO2  (CCO-CYTOSOL)

3. L-Leucine:2-oxoglutarate aminotransferase, EC 2.6.1.42, 2.6.1.6
   L-glutamate + 4-methyl-2-oxopentanoate => L-leucine + 2-oxoglutarate  (CCO-CYTOSOL)

4. (S)-2-acetolactate pyruvate-lyase (carboxylating), EC 2.2.1.6
   H+ + 2 pyruvate => (S)-2-acetolactate + CO2  (CCO-CYTOSOL)

5. (R)-2,3-Dihydroxy-3-methylbutanoate:NADP+ oxidoreductase (isomerizing), EC 1.1.1.86
   (S)-2-acetolactate + NADPH + H+ => (2R)-2,3-dihydroxy-3-methylbutanoate + NADP+  (CCO-CYTOSOL)

6. (R)-2,3-Dihydroxy-3-methylbutanoate hydro-lyase, EC 4.2.1.9
   (2R)-2,3-dihydroxy-3-methylbutanoate => 3-methyl-2-oxobutanoate + H2O  (CCO-CYTOSOL)

7. RXN-15122
   L-threonine => (2Z)-2-aminobut-2-enoate + H2O + H+  (CCO-CYTOSOL)

8. RXN-15121
   (2Z)-2-aminobut-2-enoate => 2-iminobutanoate  (CCO-CYTOSOL)

9. RXN-15123, EC 3.5.99.-
   H+ + 2-iminobutanoate + H2O => 2-oxobutanoate + ammonium  (CCO-CYTOSOL)

10. 2-aceto-2-hydroxybutanoate synthase, EC 2.2.1.6
   H+ + pyruvate + 2-oxobutanoate => (S)-2-aceto-2-hydroxybutanoate + CO2  (CCO-CYTOSOL)

11. ketol-acid reductoisomerase (2-Acetolactate), EC 1.1.1.86
   H+ + (S)-2-aceto-2-hydroxybutanoate + NADPH => (R)-2,3-dihydroxy-3-methylpentanoate + NADP+  (CCO-CYTOSOL)

12. (R)-2,3-Dihydroxy-3-methylpentanoate hydro-lyase, EC 4.2.1.9
   (R)-2,3-dihydroxy-3-methylpentanoate => (S)-3-methyl-2-oxopentanoate + H2O  (CCO-CYTOSOL)

13. L-Isoleucine:2-oxoglutarate aminotransferase, EC 2.6.1.42
   L-glutamate + (S)-3-methyl-2-oxopentanoate => L-isoleucine + 2-oxoglutarate  (CCO-CYTOSOL)